One subsystem of P. pastoris model iMT1026 v3 (ymorningrock/ferulic-acid-tolerance), a genome-scale metabolic model of Komagataella phaffii GS115: 11 reactions and 15 genes.

1. Deoxyribokinase, EC 2.7.1.15
   ATP + Deoxyribose -> H+ + ADP + 2-Deoxy-D-ribose 5-phosphate  (cytosol)
   Genes: PAS_chr3_0604

2. glucose 6-phosphate dehydrogenase, EC 1.1.1.49
   NADP + alpha-D-Glucose 6-phosphate -> H+ + NADPH + 6-phospho-D-glucono-1,5-lactone  (cytosol)
   Genes: PAS_chr2-1_0308

3. 6-phosphogluconolactonase, EC 3.1.1.31
   H2O + 6-phospho-D-glucono-1,5-lactone -> H+ + 6-Phospho-D-gluconate  (cytosol)
   Genes: PAS_chr1-1_0277 or PAS_chr3_1126

4. phosphogluconate dehydrogenase, EC 1.1.1.44
   NADP + 6-Phospho-D-gluconate -> CO2 + NADPH + D-Ribulose 5-phosphate  (cytosol)
   Genes: PAS_chr3_0277

5. ribulose 5-phosphate 3-epimerase, EC 5.1.3.1
   D-Ribulose 5-phosphate <-> D-Xylulose 5-phosphate  (cytosol)
   Genes: RPPA11109 or RPPA11110

6. transketolase, EC 2.2.1.1
   alpha-D-Ribose 5-phosphate + D-Xylulose 5-phosphate <-> Glyceraldehyde 3-phosphate + Sedoheptulose 7-phosphate  (cytosol)
   Genes: PAS_chr1-4_0150 or PAS_chr3_0834 or PAS_chr3_0832

7. transaldolase, EC 2.2.1.2
   Glyceraldehyde 3-phosphate + Sedoheptulose 7-phosphate <-> D-Fructose 6-phosphate + D-Erythrose 4-phosphate  (cytosol)
   Genes: PAS_chr2-2_0337 or PAS_chr2-2_0338

8. transketolase, EC 2.2.1.1
   D-Xylulose 5-phosphate + D-Erythrose 4-phosphate <-> D-Fructose 6-phosphate + Glyceraldehyde 3-phosphate  (cytosol)
   Genes: PAS_chr1-4_0150 or PAS_chr3_0834 or PAS_chr3_0832

9. ribose-5-phosphate isomerase, EC 5.3.1.6
   alpha-D-Ribose 5-phosphate <-> D-Ribulose 5-phosphate  (cytosol)
   Genes: PAS_chr4_0212 or PAS_chr4_0213

10. phosphopentomutase, EC 5.4.2.2
   alpha-D-Ribose 1-phosphate <-> alpha-D-Ribose 5-phosphate  (cytosol)
   Genes: PAS_chr1-4_0264

11. ribokinase, EC 2.7.1.15
   ATP + D-Ribose -> H+ + ADP + alpha-D-Ribose 5-phosphate  (cytosol)
   Genes: PAS_chr3_0604

Genes: PAS_chr3_0604, PAS_chr2-1_0308, PAS_chr3_0277, PAS_chr1-1_0277, PAS_chr3_1126, PAS_chr1-4_0264, RPPA11109, RPPA11110, PAS_chr4_0212, PAS_chr4_0213, PAS_chr2-2_0337, PAS_chr2-2_0338, PAS_chr1-4_0150, PAS_chr3_0834, PAS_chr3_0832

Subsystem: Pentose Phosphate Pathway